Cardiolipin Biosynthesis CL(i-12:0/i-13:0/a-25:0/a-13:0)[rac] (SMP0382289)

Organism: Homo sapiens
Category: Metabolite Pathway / Metabolic

Description:
Cardiolipin (CL) is an important component of the inner mitochondrial membrane where it constitutes about 20% of the total lipid composition. It is essential for the optimal function of numerous enzymes that are involved in mitochondrial energy metabolism (Wikipedia). Cardiolipin biosynthesis occurs mainly in the mitochondria, but there also exists an alternative synthesis route for CDP-diacylglycerol that takes place in the endoplasmic reticulum. This second route may supplement this pathway. All membrane-localized enzymes are coloured dark green in the image. First, dihydroxyacetone phosphate (or glycerone phosphate) from glycolysis is used by the cytosolic enzyme glycerol-3-phosphate dehydrogenase [NAD(+)] to synthesize sn-glycerol 3-phosphate. Second, the mitochondrial outer membrane enzyme glycerol-3-phosphate acyltransferase esterifies an acyl-group to the sn-1 position of sn-glycerol 3-phosphate to form 1-acyl-sn-glycerol 3-phosphate (lysophosphatidic acid or LPA). Third, the enzyme 1-acyl-sn-glycerol-3-phosphate acyltransferase converts LPA into phosphatidic acid (PA or 1,2-diacyl-sn-glycerol 3-phosphate) by esterifying an acyl-group to the sn-2 position of the glycerol backbone. PA is then transferred to the inner mitochondrial membrane to continue cardiolipin synthesis. Fourth, magnesium-dependent phosphatidate cytidylyltransferase catalyzes the conversion of PA into CDP-diacylglycerol. Fifth, CDP-diacylglycerol--glycerol-3-phosphate 3-phosphatidyltransferase synthesizes phosphatidylglycerophosphate (PGP). Sixth, phosphatidylglycerophosphatase and protein-tyrosine phosphatase dephosphorylates PGP to form phosphatidylglycerol (PG). Last, cardiolipin synthase catalyzes the synthesis of cardiolipin by transferring a phosphatidyl group from a second CDP-diacylglycerol to PG. It requires a divalent metal cation cofactor.

Reactions among these elements:
1. Dihydroxyacetone phosphate + NADH => Glycerol 3-phosphate + NAD; catalyst: Glycerol-3-phosphate dehydrogenase [NAD(+)], cytoplasmic (GPD1)
2. Isododecanoyl-CoA + Glycerol 3-phosphate => Coenzyme A + LysoPA(i-12:0/0:0); catalyst: Glycerol-3-phosphate acyltransferase (GPAM)
3. LysoPA(i-12:0/0:0) + Isotridecanoyl-CoA => PA(i-12:0/i-13:0) + Coenzyme A; catalyst: 1-Acyl-sn-glycerol-3-phosphate acyltransferase epsilon (AGPAT5)
4. Cytidine triphosphate + PA(i-12:0/i-13:0) => Pyrophosphate + CDP-DG(i-12:0/i-13:0); catalyst: Phosphatidate cytidylyltransferase 2 (CDS2)
5. CDP-DG(i-12:0/i-13:0) + Glycerol 3-phosphate => PGP(i-12:0/i-13:0) + Cytidine monophosphate; catalyst: CDP-diacylglycerol--glycerol-3-phosphate 3-phosphatidyltransferase, mitochondrial (PGS1)

Proteins:
Glycerol-3-phosphate dehydrogenase [NAD(+)], cytoplasmic (GPD1, P21695); 1-Acyl-sn-glycerol-3-phosphate acyltransferase epsilon (AGPAT5, Q9NUQ2); Phosphatidate cytidylyltransferase 2 (CDS2, O95674); CDP-diacylglycerol--glycerol-3-phosphate 3-phosphatidyltransferase, mitochondrial (PGS1, Q32NB8); Phosphatidylglycerophosphatase and protein-tyrosine phosphatase 1 (PTPMT1, Q8WUK0); Cardiolipin synthase (CRLS1, Q9UJA2); Glycerol-3-phosphate acyltransferase

Genes in the diagram:
GPAM

Metabolites:
CDP-DG(a-25:0/a-13:0); CDP-DG(i-12:0/i-13:0); Coenzyme A; Cytidine monophosphate; Cytidine triphosphate; Dihydroxyacetone phosphate; Glycerol 3-phosphate; Hydrogen Ion; Isododecanoyl-CoA; Isotridecanoyl-CoA; LysoPA(i-12:0/0:0); NAD; NADH; PA(i-12:0/i-13:0); PG(16:0/16:0); PGP(i-12:0/i-13:0); Phosphate; Pyrophosphate; Water

References:
PMID 16678169, PMID 21173190, PMID 22409430, PMID 18238778, PMID 16460752, PMID 24549054, PMID 7772607, PMID 14702039, PMID 17974005